One subsystem of 451.12 (emmamglass/PATHGENN), a genome-scale metabolic model of Legionella micdadei: 10 reactions and 10 genes.
The model file names no subsystems; reactions are grouped by the subsystem or pathway that their identifiers have in BiGG, VMH, KEGG or MetaCyc, so a group may be only a fragment of its pathway.
Gene identifiers with a prefix, such as bur:Bcep18194_B2855, appear to be sequence matches in KEGG and can belong to other species.

1. PYRIDOXINE-4-DEHYDROGENASE-RXN, EC 1.1.1.65
   Pyridoxol + NADP <-> Pyridoxal + NADPH + H+  (cytosol)
   Genes: bur:Bcep18194_B2855 or gma:AciX8_4547

2. NAD-dependent threonine 4-phosphate dehydrogenase, EC 1.1.1.262
   4-(Phosphonooxy)-threonine + NAD <-> 2-Amino-3-oxo-4-phosphonooxybutyrate + NADH + H+  (cytosol)
   Genes: rhj:HZY79_12550 or tmc:LMI_2868

3. rxn05116
   H+ + 2-Amino-3-oxo-4-phosphonooxybutyrate -> 3-Amino-2-oxopropyl phosphate + CO2  (cytosol)
   Genes: rhj:HZY79_12550 or tmc:LMI_2868

4. pyridoxine 5'-phosphate synthase, EC 2.6.99.2
   1-deoxy-D-xylulose5-phosphate + 3-Amino-2-oxopropyl phosphate -> Pyridoxine phosphate + 2 H2O + Phosphate + H+  (cytosol)
   Genes: tmc:LMI_1211 or ctt:CtCNB1_0984

5. 1.4.3.5 (Plastidal)
   O2 + Pyridoxine phosphate -> Pyridoxal phosphate + H2O2  (cytosol)
   Genes: tmc:LMI_0292 or tmc:LMI_1617

6. O-Phospho-4-hydroxy-L-threonine:2-oxoglutarate aminotransferase, EC 2.6.1.52
   4-(Phosphonooxy)-threonine + 2-Oxoglutarate <-> 2-Oxo-3-hydroxy-4-phosphobutanoate + L-Glutamate  (cytosol)
   Genes: tmc:LMI_1811

7. 4-phospho-D-erythronate:NAD+ 2-oxidoreductase, EC 1.1.1.290
   4-Phosphoerythronate + NAD <-> 2-Oxo-3-hydroxy-4-phosphobutanoate + NADH + H+  (cytosol)
   Genes: tmc:LMI_1161

8. 1.4.3.5 (Plastidal)
   H2O + O2 + Pyridoxamine phosphate -> NH3 + Pyridoxal phosphate + H2O2  (cytosol)
   Genes: tmc:LMI_0292 or tmc:LMI_1617

9. Pyridoxine:oxygen oxidoreductase (deaminating), EC 1.1.3.12, 1.4.3.5
   O2 + Pyridoxol -> H2O2 + Pyridoxal  (cytosol)
   Genes: tmc:LMI_0292 or tmc:LMI_1617

10. Pyridoxamine:oxygen oxidoreductase (deaminating), EC 1.4.3.5
   PM + H2O + O2 -> NH3 + H2O2 + Pyridoxal  (cytosol)
   Genes: tmc:LMI_0292 or tmc:LMI_1617

Subsystem: Vitamin B6 metabolism